471189.9 (emmamglass/ProbioticsAndWomensHealth): Valine, leucine and isoleucine degradation
Organism: Gordonibacter pamelaeae
11 reactions and 7 genes.
The model file names no subsystems; reactions are grouped by the subsystem or pathway that their identifiers have in BiGG, VMH, KEGG or MetaCyc, so a group may be only a fragment of its pathway.
The model names genes by KEGG entries, such as ele:Elen_1151. These are probably homologs, not this organism's own genes.

- NAD + (2R)-3-hydroxy-2-methylpropanoate <-> NADH + H+ + (2S)-2-methyl-3-oxopropanoate in the cytosol. 3-Hydroxy-2-methylpropanoate:NAD+ oxidoreductase (EC 1.1.1.31, 1.1.1.35), encoded by ele:Elen_1151 or agg:C1N71_08175.
- 3-Oxo-2-methylpropanoate + H2O + NAD <-> Methylmalonate + NADH + 2 H+ in the cytosol. (S)-Methylmalonate semialdehyde:NAD+ oxidoreductase (EC 1.2.1.3), encoded by gpa:GPA_02080 or gpa:GPA_08070.
- L-Valine + 2-Oxoglutarate <-> L-Glutamate + 3-Methyl-2-oxobutanoate in the cytosol. Valine Transaminase (EC 2.6.1.42, 2.6.1.6), encoded by gpa:GPA_10720.
- L-Isoleucine + 2-Oxoglutarate <-> L-Glutamate + 3MOP in the cytosol. Isoleucine Transaminase (EC 2.6.1.42), encoded by gpa:GPA_10720.
- L-Leucine + 2-Oxoglutarate <-> L-Glutamate + 4MOP in the cytosol. BRANCHED-CHAINAMINOTRANSFERLEU-RXN (EC 2.6.1.42, 2.6.1.6, 2.6.1.67), encoded by gpa:GPA_10720.
- TPP + 4MOP + H+ <-> 3-Methyl-1-hydroxybutyl-TPP + CO2 in the cytosol. 3-methyl-2-oxobutanoate dehydrogenase, 4-Methyl-2-oxopentanoate transforming (EC 1.2.4.4), encoded by phm:PSMK_10410.
- 3MOP + TPP + H+ <-> 2-Methyl-1-hydroxybutyl-TPP + CO2 in the cytosol. 3-methyl-2-oxobutanoate dehydrogenase, 3-Methyl-2-oxopentanoate transforming (EC 1.2.4.4), encoded by phm:PSMK_10410.
- TPP + H+ + 3-Methyl-2-oxobutanoate <-> CO2 + 2-Methyl-1-hydroxypropyl-TPP in the cytosol. 3-methyl-2-oxobutanoate dehydrogenase (EC 1.2.4.4), encoded by phm:PSMK_10410.
- 2-Methyl-1-hydroxypropyl-TPP + Lipoamide <-> TPP + S-(2-Methylpropionyl)-dihydrolipoamide in the cytosol. 3-methyl-2-oxobutanoate dehydrogenase, 2-Methyl-1-hydroxypropyl-ThPP transforming (EC 1.2.4.4), encoded by phm:PSMK_10410.
- Isovaleryl-CoA + FAD <-> Dimethylacryloyl-CoA + FADH2 in the cytosol. Isovaleryl-Coa Dehydrogenase (EC 1.3.8.4, 1.3.99.10, 1.3.99.3), encoded by kyr:CVV65_07825.
- HMG-CoA <-> 3-Methylglutaconyl-CoA + H2O in the cytosol. (S)-3-Hydroxy-3-Methylglutaryl-Coa Hydro-Lyase (Trans-3-Methylglutaconyl-Coa-Forming) (EC 4.2.1.18), no gene assigned.